Lactobacillus reuteri strain KLR2003 (Tjmoutinho/Lactobacillus): Streptomycin biosynthesis
Organism: Limosilactobacillus reuteri
7 reactions and 13 genes.
The model file names no subsystems; reactions are grouped by the subsystem or pathway that their identifiers have in BiGG, VMH, KEGG or MetaCyc, so a group may be only a fragment of its pathway.

reaction | equation | compartment | EC | gene rule | PMID
dTTP:alpha-D-glucose-1-phosphate thymidylyltransferase | Glucose-1-phosphate + TTP <-> PPi + dTDPglucose | cytosol | 2.7.7.24 | 1598_._297_._peg_._1536 or 1598_._297_._peg_._2073 or 1598_._297_._peg_._97 | -
dTDPglucose 4,6-hydro-lyase | dTDPglucose -> H2O + dTDP-4-oxo-6-deoxy-D-glucose | cytosol | 4.2.1.46 | 1598_._297_._peg_._1538 or 1598_._297_._peg_._99 | -
dTDP-4-dehydro-6-deoxy-D-glucose 3,5-epimerase | dTDP-4-oxo-6-deoxy-D-glucose <-> dTDP-4-oxo-L-rhamnose | cytosol | 5.1.3.13 | 1598_._297_._peg_._1537 or 1598_._297_._peg_._98 | -
dTDP-6-deoxy-L-mannose:NADP+ 4-oxidoreductase | NADP + dTDP-rhamnose <-> NADPH + H+ + dTDP-4-oxo-L-rhamnose | cytosol | 1.1.1.133 | (1598_._297_._peg_._100 or 1598_._297_._peg_._1687) or (1598_._297_._peg_._100 or 1598_._297_._peg_._1687) | -
1D-myo-Inositol 3-phosphate phosphohydrolase | H2O + Inositol 3-phosphate -> Phosphate + L-Inositol | cytosol | 3.1.3.25 | 1598_._297_._peg_._188 | -
ATP:streptomycin 6-phosphotransferase | ATP + Streptomycin <-> ADP + Streptomycin 6-phosphate | cytosol | 2.7.1.72 | 1598_._297_._peg_._602 or 1598_._297_._peg_._878 | -
ATP:D-glucose 6-phosphotransferase | ATP + D-Glucose <-> ADP + H+ + D-glucose-6-phosphate | cytosol | 2.7.1.1, 2.7.1.2 | 1598_._297_._peg_._1166 | -

Genes: 1598_._297_._peg_._1537, 1598_._297_._peg_._98, 1598_._297_._peg_._1538, 1598_._297_._peg_._99, 1598_._297_._peg_._1536, 1598_._297_._peg_._2073, 1598_._297_._peg_._97, 1598_._297_._peg_._188, 1598_._297_._peg_._602, 1598_._297_._peg_._878, 1598_._297_._peg_._1166, 1598_._297_._peg_._100, 1598_._297_._peg_._1687